gapfilled_cpd00050_c0 (C-CoMP-STC/GEM-mit1002): Glycerolipid metabolism
Organism: an organism or community that the file does not name
5 reactions and 8 genes.
The model file names no subsystems; reactions are grouped by the subsystem or pathway that their identifiers have in BiGG, VMH, KEGG or MetaCyc, so a group may be only a fragment of its pathway.

1. ATP:glycerol 3-phosphotransferase (rxn00615_c0), EC 2.7.1.30
   ATP + Glycerol -> ADP + H+ + Glycerol-3-phosphate  (cytosol)
   Genes: 191

2. Glycerol:NAD+ oxidoreductase (rxn00763_c0), EC 1.1.1.-, 1.1.1.1, 1.1.1.21
   NAD + Glycerol <-> NADH + H+ + D-Glyceraldehyde  (cytosol)
   Genes: 616 or 1394 or 3149 or 358 or 1446

3. D-Glyceraldehyde:NAD+ oxidoreductase (rxn01286_c0), EC 1.2.1.3
   H2O + NAD + D-Glyceraldehyde -> NADH + 2 H+ + Glycerate  (cytosol)
   Genes: 517 or 3212

4. propane-1,3-diol:NAD+ 1-oxidoreductase (rxn02235_c0), EC 1.1.1.202
   NAD + 1,3-Propanediol <-> NADH + H+ + 3-Hydroxypropanal  (cytosol)

5. glycerol:NAD+ 2-oxidoreductase (rxn00762_c0), EC 1.1.1.6
   NAD + Glycerol <-> NADH + H+ + Glycerone  (cytosol)